Fatty acid activation in an organism or community that the file does not name
Subsystem of GintestinalisAssemblageEP15 (maureencarey/paradigm), a genome-scale metabolic model of an organism or community that the file does not name. It holds 8 reactions and 2 genes.
The model file names no subsystems; reactions are grouped by the subsystem or pathway that their identifiers have in BiGG, VMH, KEGG or MetaCyc, so a group may be only a fragment of its pathway.

1. Fatty acid  CoA ligase  octadecanoate (FACOAL180), EC 6.2.1.3
   ATP + CoA + Octadecanoate (n-C18:0) → AMP + Diphosphate + Stearoyl-CoA (n-C18:0CoA)  (cytosol)
   Genes: GLP15_2964-t26_1-p1

2. Linoleic acid:CoA ligase (AMP-forming) (FACOAL1821), EC 6.2.1.3
   ATP + CoA + Linoleic acid (all cis C18:2) n-6 → AMP + Linoleic coenzyme A + Diphosphate  (cytosol)
   Genes: GLP15_2964-t26_1-p1

3. Fatty-acid--CoA ligase (octanoate) (FACOAL80), EC 6.2.1.3
   ATP + CoA + Octanoate (n-C8:0) → AMP + Octanoyl-CoA (n-C8:0CoA) + Diphosphate  (cytosol)
   Genes: GLP15_2964-t26_1-p1

4. Fatty acid  CoA ligase  hexadecenoate (FACOAL161)
   ATP + CoA + Hexadecenoate (n-C16:1) → AMP + Hexadecenoyl-CoA (n-C16:1CoA) + Diphosphate  (cytosol)
   Genes: GLP15_2964-t26_1-p1

5. Gamma-Linolenic acid:CoA ligase (AMP-forming) (FACOAL1831)
   ATP + CoA + Gamma-linolenic acid → AMP + Gamma-linolenoyl-CoA + Diphosphate  (cytosol)
   Genes: GLP15_2964-t26_1-p1

6. Fatty acid  CoA ligase  hexadecanoate (FACOAL160), EC 6.2.1.3
   ATP + CoA + Hexadecanoate (n-C16:0) → AMP + Palmitoyl-CoA (n-C16:0CoA) + Diphosphate  (cytosol)
   Genes: GLP15_2964-t26_1-p1 or GLP15_4443-t26_1-p1

7. Fatty acid  CoA ligase  octadecenoate (FACOAL181)
   ATP + CoA + Octadecenoate (n-C18:1) → AMP + Octadecenoyl-CoA (n-C18:1CoA) + Diphosphate  (cytosol)
   Genes: GLP15_2964-t26_1-p1

8. Alpha-Linolenic acid:CoA ligase (AMP-forming) (FACOAL1832), EC 6.2.1.3
   ATP + CoA + Alpha-Linolenic acid, C18:3, n-3 → AMP + Alpha-Linolenoyl-CoA + Diphosphate  (cytosol)
   Genes: GLP15_2964-t26_1-p1

Genes: GLP15_2964-t26_1-p1, GLP15_4443-t26_1-p1